One subsystem of AGORA2 Escherichia coli DEC5C, a genome-scale metabolic model of Escherichia coli DEC5C, version 2.01: 39 reactions and 37 genes.

1. R07384
   CMP + 2 H+ + Plasmenylethanolamine <-> 1-Alkenyl-2-acylglycerol + CDP-ethanolamine(1-)  (cytosol)
   Genes: BC01_RS00905 or WP_000964134.1

2. Ethanolamine ammonia-lyase, EC 4.3.1.7
   Ethanolamine -> Acetaldehyde + Ammonium  (cytosol)
   Genes: (WP_000769961.1 or BC01_RS15420) or (WP_000372370.1 or BC01_RS15415) or (WP_000423729.1 or BC01_RS08050)

3. Ethanolamine phosphorylase, EC 4.99.1.-
   Ethanolamine + phosphate -> (2-Aminoethyl)phosphonate + Hydrogen peroxide  (cytosol)
   Genes: BC01_RS20855

4. glucosamine-1-phosphate N-acetyltransferase, EC 2.3.1.157
   Acetyl-CoA + D-Glucosamine 1-phosphate -> N-Acetyl-D-glucosamine 1-phosphate + CoA + H+  (cytosol)
   Genes: 868157.3.4610_5_4.peg

5. glutamine synthetase (uaaAgld), EC 6.3.1.2
   ATP + Ammonium + Undecaprenyl-diphospho-N-acetylmuramoyl-(N-acetylglucosamine)-L-alanyl-D-glutamyl-L-lysyl-D-alanyl-D-alanine -> ADP + H+ + phosphate + Undecaprenyl-diphospho-N-acetylmuramoyl-(N-acetylglucosamine)-L-alanyl-D-glutaminyl-L-lysyl-D-alanyl-D-alanine  (cytosol)
   Genes: BC01_RS24060

6. 3-hydroxybutyryl-CoA dehydrogenase, EC 1.1.1.157
   3-hydroxyadipyl-CoA + NAD+ -> 2 H+ + NADH + 3-Oxoadipyl-CoA  (cytosol)

7. Hexadecanoyl(palmitoyl)-glycerol-3-phosphate O-acyltransferase
   Glycerol 3-phosphate + fa6coa,Iso-C16:0 CoA Isohexadecanoyl-CoA <-> 1-hexadecanoyl-sn-glycerol 3-phosphate + CoA  (cytosol)
   Genes: (WP_001272796.1 or BC01_RS25160) or (BC01_RS19355 and BC01_RS07765)

8. phosphoglucosamine mutase, EC 5.4.2.10
   D-Glucosamine 1-phosphate <-> D-Glucosamine 6-phosphate  (cytosol)
   Genes: 868157.3.3949_3.peg

9. Stearoyl-glycerol-3-phosphate O-acyltransferase
   Glycerol 3-phosphate + Stearoyl-CoA (n-C18:0CoA) -> 1-octadecanoyl-sn-glycerol 3-phosphate + CoA  (cytosol)
   Genes: (WP_001272796.1 or BC01_RS25160) or (BC01_RS07765 and BC01_RS19355)

10. Tetradecanoyl-CoA(myristoyl)-glycerol-3-phosphate O-acyltransferase
   Glycerol 3-phosphate + Tetradecanoyl-CoA (n-C14:0CoA) <-> 1-tetradecanoyl-sn-glycerol 3-phosphate + CoA  (cytosol)
   Genes: (WP_001272796.1 or BC01_RS25160) or (BC01_RS19355 and BC01_RS07765)

11. dTDP-4-amino-4,6-dideoxy-D-glucose transaminase, EC 2.6.1.59
   dTDP-4-dehydro-6-deoxy-alpha-D-glucose(2-) + L-glutamate -> 2-Oxoglutarate + dTDP-4-amino-4,6-dideoxy-D-galactose  (cytosol)
   Genes: BC01_RS23650

12. dTDP-4-amino-4,6-dideoxy-D-glucose acetyltransferase, EC 2.3.1.210
   Acetyl-CoA + dTDP-4-amino-4,6-dideoxy-D-galactose -> CoA + dTDP-4-acetamido-4,6-dideoxy-D-galactose + H+  (cytosol)
   Genes: BC01_RS23645

13. DTDP-4-Dehydrorhamnose 3, 5-Epimerase, EC 5.1.3.13
   dTDP-4-dehydro-6-deoxy-alpha-D-glucose(2-) -> dTDP-4-dehydro-6-deoxy-L-mannose(2-)  (cytosol)

14. myristoyl-lipoteichoic acid synthesis (n=24), linked, N-acetylglucosamine substituted, EC 2.7.8.-
   Myristoyllipoteichoic acid (n=24), linked, unsubstituted + 24 UDP-N-acetyl-alpha-D-glucosamine(2-) <-> 24 H+ + Myristoyllipoteichoic acid (n=24), linked, N-acetyl-D-glucosamine + 24 UDP  (cytosol)
   Genes: BC01_RS23615

15. palmitoyl-lipoteichoic acid synthesis (n=24), linked, N-acetylglucosamine substituted, EC 2.7.8.-
   Palmitoyllipoteichoic acid (n=24), linked, unsubstituted + 24 UDP-N-acetyl-alpha-D-glucosamine(2-) <-> 24 H+ + Palmitoyllipoteichoic acid (n=24), linked, N-acetyl-D-glucosamine + 24 UDP  (cytosol)
   Genes: BC01_RS23615

16. stearoyl-lipoteichoic acid synthesis (n=24), linked, N-acetylglucosamine substituted, EC 2.7.8.-
   Stearoyllipoteichoic acid (n=24), linked, unsubstituted + 24 UDP-N-acetyl-alpha-D-glucosamine(2-) <-> 24 H+ + Stearoyllipoteichoic acid (n=24), linked, N-acetyl-D-glucosamine + 24 UDP  (cytosol)
   Genes: BC01_RS23615

17. anteisopentadecanoyl-lipoteichoic acid synthesis (n=24), linked, N-acetylglucosamine substituted, EC 2.7.8.-
   Anteisopentadecanoyllipoteichoic acid (n=24), linked, unsubstituted + 24 UDP-N-acetyl-alpha-D-glucosamine(2-) <-> Anteisopentadecanoyllipoteichoic acid (n=24), linked, N-acetyl-D-glucosamine + 24 H+ + 24 UDP  (cytosol)
   Genes: BC01_RS23615

18. anteisoheptadecanoyl-lipoteichoic acid synthesis (n=24), linked, N-acetylglucosamine substituted, EC 2.7.8.-
   Anteisoheptadecanoyllipoteichoic acid (n=24), linked, unsubstituted + 24 UDP-N-acetyl-alpha-D-glucosamine(2-) <-> Anteisoheptadecanoyllipoteichoic acid (n=24), linked, N-acetyl-D-glucosamine + 24 H+ + 24 UDP  (cytosol)
   Genes: BC01_RS23615

19. isotetradecanoyl-lipoteichoic acid synthesis (n=24), linked, N-acetylglucosamine substituted, EC 2.7.8.-
   Isotetradecanoyllipoteichoic acid (n=24), linked, unsubstituted + 24 UDP-N-acetyl-alpha-D-glucosamine(2-) <-> 24 H+ + Isotetradecanoyllipoteichoic acid (n=24), linked, N-acetyl-D-glucosamine + 24 UDP  (cytosol)
   Genes: BC01_RS23615

20. isopentadecanoyl-lipoteichoic acid synthesis (n=24), linked, N-acetylglucosamine substituted, EC 2.7.8.-
   Isopentadecanoyllipoteichoic acid (n=24), linked, unsubstituted + 24 UDP-N-acetyl-alpha-D-glucosamine(2-) <-> 24 H+ + Isopentadecanoyllipoteichoic acid (n=24), linked, N-acetyl-D-glucosamine + 24 UDP  (cytosol)
   Genes: BC01_RS23615

21. isohexadecanoyl-lipoteichoic acid synthesis (n=24), linked, N-acetylglucosamine substituted, EC 2.7.8.-
   Isohexadecanoyllipoteichoic acid (n=24), linked, unsubstituted + 24 UDP-N-acetyl-alpha-D-glucosamine(2-) <-> 24 H+ + Isohexadecanoyllipoteichoic acid (n=24), linked, N-acetyl-D-glucosamine + 24 UDP  (cytosol)
   Genes: BC01_RS23615

22. isoheptadecanoyl-lipoteichoic acid synthesis (n=24), linked, N-acetylglucosamine substituted, EC 2.7.8.-
   Isoheptadecanoyllipoteichoic acid (n=24), linked, unsubstituted + 24 UDP-N-acetyl-alpha-D-glucosamine(2-) <-> 24 H+ + Isoheptadecanoyllipoteichoic acid (n=24), linked, N-acetyl-D-glucosamine + 24 UDP  (cytosol)
   Genes: BC01_RS23615

23. UDP-N-acetylenolpyruvoylglucosamine reductase, EC 1.1.1.158
   H+ + NADPH + UDP-N-acetyl-3-O-(1-carboxyvinyl)-D-glucosamine -> NADP+ + UDP-N-acetylmuramate  (cytosol)
   Genes: WP_001016661.1 or BC01_RS24745

24. UDP-N-acetylmuramoyl-L-alanine synthetase, EC 6.3.2.8
   L-alanine + ATP + UDP-N-acetylmuramate -> ADP + H+ + phosphate + UDP-N-acetylmuramoyl-L-alanine  (cytosol)
   Genes: BC01_RS00925 or (WP_000919231.1 or WP_000044848.1)

25. UDP-N-acetylmuramoyl-L-alanyl-D-glutamate synthetase, EC 6.3.2.9
   ATP + D-Glutamate + UDP-N-acetylmuramoyl-L-alanine -> ADP + H+ + phosphate + UDP-N-acetylmuramoyl-L-alanyl-D-glutamate  (cytosol)
   Genes: BC01_RS00910

26. UDP-N-acetylmuramoyl-L-alanyl-D-glutamate:L-lysine ligase
   ATP + L-lysine + UDP-N-acetylmuramoyl-L-alanyl-D-glutamate <-> ADP + H+ + phosphate + UDP-N-acetylmuramoyl-L-alanyl-alpha-D-glutamyl-L-lysine  (cytosol)
   Genes: WP_000192748.1 or BC01_RS18230

27. UDP-N-acetylmuramoyl-L-alanyl-D-glutamyl-meso-2,6-diaminopimelate synthetase, EC 6.3.2.13
   meso-2,6-Diaminoheptanedioate + ATP + UDP-N-acetylmuramoyl-L-alanyl-D-glutamate -> ADP + H+ + phosphate + UDP-N-acetylmuramoyl-L-alanyl-D-gamma-glutamyl-meso-2,6-diaminopimelate  (cytosol)
   Genes: BC01_RS00895

28. UDP-N-acetylmuramoyl-L-alanyl-D-glutamyl-meso-2,6-diaminopimeloyl-D-alanyl-D-alanine synthetase, EC 6.3.2.15
   D-Alanyl-D-alanine + ATP + UDP-N-acetylmuramoyl-L-alanyl-D-gamma-glutamyl-meso-2,6-diaminopimelate -> ADP + H+ + phosphate + UDP-N-acetylmuramoyl-L-alanyl-D-glutamyl-meso-2,6-diaminopimeloyl-D-alanyl-D-alanine  (cytosol)

29. phospho-N-acetylmuramoyl-pentapeptide-transferase (meso-2,6-diaminopimelate), EC 2.7.8.13
   Undecaprenyl phosphate + UDP-N-acetylmuramoyl-L-alanyl-D-glutamyl-meso-2,6-diaminopimeloyl-D-alanyl-D-alanine -> Undecaprenyl-diphospho-N-acetylmuramoyl-L-alanyl-D-glutamyl-meso-2,6-diaminopimeloyl-D-alanyl-D-alanine + UMP  (cytosol)
   Genes: BC01_RS00905 or WP_000964134.1

30. UDP-N-acetylglucosamine-N-acetylmuramyl-(pentapeptide)pyrophosphoryl-undecaprenol N-acetylglucosamine transferase, EC 2.4.1.227
   UDP-N-acetyl-alpha-D-glucosamine(2-) + Undecaprenyl-diphospho-N-acetylmuramoyl-L-alanyl-D-glutamyl-meso-2,6-diaminopimeloyl-D-alanyl-D-alanine -> H+ + Undecaprenyl-diphospho-N-acetylmuramoyl-(N-acetylglucosamine)-L-ala-D-glu-meso-2,6-diaminopimeloyl-D-ala-D-ala + UDP  (cytosol)
   Genes: BC01_RS00920 or WP_000016559.1

31. glutamine synthetase (uaagmda), EC 6.3.1.2
   ATP + Ammonium + Undecaprenyl-diphospho-N-acetylmuramoyl-(N-acetylglucosamine)-L-ala-D-glu-meso-2,6-diaminopimeloyl-D-ala-D-ala -> ADP + H+ + phosphate + Undecaprenyl-diphospho-N-acetylmuramoyl-(N-acetylglucosamine)-L-alanyl-D-glutaminyl-meso-2,6-diaminopimeloyl-D-alanyl-D-alanine  (cytosol)
   Genes: BC01_RS24060

32. Peptidoglycan subunit synthesis
   Peptidoglycan polymer (n-1 subunits) + H+ + Undecaprenyl-diphospho-N-acetylmuramoyl-(N-acetylglucosamine)-L-ala-D-glu-meso-2,6-diaminopimeloyl-D-ala-D-ala -> Peptidoglycan polymer (n subunits) + CO2 + Undecaprenyl diphosphate  (cytosol)
   Genes: BC01_RS20955 or BC01_RS01220

33. undecaprenyl-diphosphatase, EC 3.6.1.27
   H2O + Undecaprenyl diphosphate -> H+ + phosphate + Undecaprenyl phosphate  (cytosol)
   Genes: BC01_RS19345 or WP_001301859.1 or WP_001281927.1

34. UDP-N-acetylglucosamine:undecaprenylphosphate N-acetylglucosamine -1-phosphate transferase, EC 2.7.8.33
   UDP-N-acetyl-alpha-D-glucosamine(2-) + Undecaprenyl phosphate -> UMP + Undecaprenyl diphospho N-acetyl-glucosamine  (cytosol)
   Genes: BC01_RS23615

35. phospho-N-acetylmuramoyl-pentapeptide-transferase (gamma-glutamate), EC 2.7.8.13
   UDP-N-acetylmuramoyl-L-alanyl-gamma-D-glutamyl-L-lysyl-D-alanyl-D-alanine + Undecaprenyl phosphate -> Undecaprenyl-diphospho-N-acetylmuramoyl-L-alanyl-gamma-D-glutamyl-L-lysyl-D-alanyl-D-alanine + UMP  (cytosol)
   Genes: BC01_RS00905 or WP_000964134.1

36. UDP-N-acetylglucosamine-N-acetylmuramyl-(pentapeptide)pyrophosphoryl-undecaprenol N-acetylglucosamine transferase, EC 2.4.1.227
   Undecaprenyl-diphospho-N-acetylmuramoyl-L-alanyl-gamma-D-glutamyl-L-lysyl-D-alanyl-D-alanine + UDP-N-acetyl-alpha-D-glucosamine(2-) -> H+ + Undecaprenyl-diphospho-N-acetylmuramoyl-(N-acetylglucosamine)-L-alanyl-gamma-D-glutamyl-L-lysyl-D-alanyl-D-alanine + UDP  (cytosol)
   Genes: BC01_RS00920 or WP_000016559.1

37. glutamine synthetase (uaaGgla), EC 6.3.1.2
   ATP + Ammonium + Undecaprenyl-diphospho-N-acetylmuramoyl-(N-acetylglucosamine)-L-alanyl-gamma-D-glutamyl-L-lysyl-D-alanyl-D-alanine -> ADP + H+ + phosphate + Undecaprenyl-diphospho-N-acetylmuramoyl-(N-acetylglucosamine)-L-alanyl-D-isoglutaminyl-L-lysyl-D-alanyl-D-alanine  (cytosol)
   Genes: BC01_RS24060

38. Undecaprenyl diphosphate synthase, EC 2.5.1.31
   Farnesyl diphosphate + 8 Isopentenyl diphosphate -> 8 Diphosphate + Undecaprenyl diphosphate  (cytosol)
   Genes: BC01_RS01335

39. URFGTT, EC 2.1.1.-
   2-Octaprenyl-6-methoxy-1,4-benzoquinone + S-Adenosyl-L-methionine -> 2-Octaprenyl-3-methyl-6-methoxy-1,4-benzoquinone + S-Adenosyl-L-homocysteine + H+  (cytosol)
   Genes: 868157.3.4705_13.peg

Subsystem: Cell wall biosynthesis